SRR9220484.asm1 (Gibbons-Lab/2021_microbiome_course_data): Polyprenyl Metabolism
Organism: an organism or community that the file does not name
6 reactions and 4 genes.
The model file names no subsystems; reactions are grouped by the subsystem or pathway that their identifiers have in BiGG, VMH, KEGG or MetaCyc, so a group may be only a fragment of its pathway.

1. HMEDS
   2-C-methyl-D-erythritol 2,4-cyclodiphosphate + 2 Reduced ferredoxin -> 2 Oxidized ferredoxin + H2O + Hmbpp c  (cytosol)
   Genes: k141_104_238

2. HMEDR
   2 H+ + Hmbpp c + NADH -> H2O + Isopentenyl diphosphate + NAD+  (cytosol)
   Genes: k141_35_108

3. Decaprenyl synthase, EC 2.5.1.91
   Farnesyl diphosphate + 7 Isopentenyl diphosphate -> All trans Decaprenyl diphosphate + 7 Diphosphate  (cytosol)
   Genes: k141_114_33 or k141_7_77

4. Undecaprenyl-diphosphate synthase
   All trans Decaprenyl diphosphate + Isopentenyl diphosphate + H+ -> Diphosphate + Undecaprenyl diphosphate  (cytosol)
   Genes: k141_114_33

5. IPDPUDCT
   Geranylgeranyl diphosphate + 7 Isopentenyl diphosphate + H+ -> 7 Diphosphate + Undecaprenyl diphosphate  (cytosol)
   Genes: k141_114_33

6. 2C-methyl-D-erythritol 2,4 cyclodiphosphate dehydratase
   2-C-methyl-D-erythritol 2,4-cyclodiphosphate + H+ -> 1-hydroxy-2-methyl-2-(E)-butenyl 4-diphosphate + H2O  (cytosol)
   Genes: k141_104_238

Genes: k141_114_33, k141_7_77, k141_35_108, k141_104_238